One subsystem of reduced_model_S19 (LewisLabUCSD/iCHO3K), a genome-scale metabolic model of an organism or community that the file does not name: 26 reactions and 34 genes.

reaction | equation | compartment | EC | gene rule | PMID
3Alpha, 7Alpha, 12Alpha-Trihydroxy-5Beta-Cholest-24-Enoyl Coenzyme A Hydratase | h2o + 3alpha,7alpha,12alpha-trihydroxy-5beta-cholest-24-enoyl coenzyme a => (24r,25r)-3alpha,7alpha,12alpha,24-tetrahydroxy-5beta-cholestan-26-oyl coenzyme a | mitochondrion | - | Hsd17b4 | -
3-Hydroxyacyl Coenzyme A Dehydrogenase | NAD+ + (24r,25r)-3alpha,7alpha,12alpha,24-tetrahydroxy-5beta-cholestan-26-oyl coenzyme a <=> H+ + NADH + 3a,7a,12a-trihydroxy-5b-24-oxocholestanoyl coenzyme a | mitochondrion | - | Hsd17b10 or Hadha or Hadh | -
Steroid 21-Monooxygenase | H+ + o2 + NADPH + 17alpha-hydroxyprogesterone => h2o + NADP+ + 11-deoxycortisol | cytosol | - | LOC100767691 | -
testicular 17-beta-hydroxysteroid dehydrogenase | H+ + NADPH + estrone cytosol <=> NADP+ + estradiol c | cytosol | 1.1.1.51, 1.1.1.62 | Hsd17b1 or Hsd17b8 | -
GapFill-R03089 | H+ + o2 + NADPH + estradiol c <=> h2o + NADP+ + estriol c | cytosol | - | LOC100751269 | -
17-beta-hydroxysteroid dehydrogenase | H+ + NADH + androst-4-ene-3,17-dione => NAD+ + tststerone c | endoplasmic reticulum | 1.1.1.51 | Hsd17b2 or Hsd17b12 | -
aromatase | 2 o2 + NADPH + tststerone c => 2 h2o + NADP+ + formate + estradiol c | endoplasmic reticulum | - | LOC100769024 | -
UDP-glucuronosyltransferase 1-10 precursor, microsomal | udp-d-glucuronate + estradiol c => udp c9h11n2o12p2 + 17beta-estradiol 3-glucosiduronic acid | endoplasmic reticulum | 2.4.1.17 | LOC100755423 or LOC100762963 | -
Cytochrome P450 11A1, mitochondrial [Precursor] | H+ + 2 o2 + NADPH + chsterol c => 2 h2o + NADP+ + 4-methylpentanal + pregnenolone | mitochondrion | - | LOC100752606 and Fdxr and Fdx1 | -
Steroid 11-beta-hydroxylase | H+ + 2 o2 + NADPH + 11-deoxycorticosterone => 2 h2o + NADP+ + aldstrn c | mitochondrion | - | LOC100768882 or Fdxr or LOC107977023 or LOC100771648 | -
aromatase | 2 o2 + NADPH + androst-4-ene-3,17-dione => 2 h2o + NADP+ + formate + estrone cytosol | endoplasmic reticulum | - | LOC100769024 | -
17Beta-Estradiol 17-Dehydrogenase | H+ [cytosol] + NADPH [endoplasmic reticulum] + estrone cytosol [endoplasmic reticulum] => NADP+ [endoplasmic reticulum] + estradiol c [endoplasmic reticulum] | several | - | LOC100762147 or Hsd17b2 or Hsd17b1 or Hsd17b7 or Hsd17b12 or Hsd17b11 or Hsd17b8 | -
17-beta-hydroxysteroid dehydrogenase | H+ + NADH + estrone cytosol => NAD+ + estradiol c | endoplasmic reticulum | 1.1.1.51, 1.1.1.62 | Hsd17b2 or Hsd17b12 or Hsd17b3 | -
UDP-glucuronosyltransferase 1-10 precursor, microsomal | udp-d-glucuronate + estrone cytosol => udp c9h11n2o12p2 + estrone 3-glucosiduronic acid | endoplasmic reticulum | 2.4.1.17 | LOC100755423 | -
Steryl-Sulfatase | h2o + 17alpha-hydroxypregnenolone sulfate <=> H+ + sulfate + 17alpha-hydroxypregnenolone | cytosol | - | LOC113838854 | -
RE1134 | o2 + NADPH + 17alpha-hydroxypregnenolone => h2o + acetate + NADP+ + dehydroepiandrosterone | cytosol | - | LOC100758683 | -
Steryl-Sulfatase | h2o + pregnenolone sulfate <=> H+ + sulfate + pregnenolone | cytosol | 3.1.6.2 | LOC113838854 | -
3Beta-Hydroxy-Delta5-Steroid Dehydrogenase | NAD+ + pregnenolone => H+ + NADH + pregn-5-ene-3,20-dione | cytosol | - | LOC100770922 | -
Steroid Delta-Isomerase | pregn-5-ene-3,20-dione => prgstrn c | cytosol | - | LOC100767530 | -
Steroid 21-Monooxygenase | H+ + o2 + NADPH + prgstrn c => h2o + NADP+ + 11-deoxycorticosterone | cytosol | - | LOC100767691 | -
RE2766 | H+ + NADPH + androst-4-ene-3,17-dione <=> NADP+ + tststerone c | cytosol | 1.1.1.64 | Hsd17b10 or Hsd17b3 | -
3-oxo-5-alpha-steroid 4-dehydrogenase | H+ + NADPH + androst-4-ene-3,17-dione => NADP+ + 5alpha-androstane-3,17-dione | endoplasmic reticulum | 1.3.1.22 | Srd5a1 or Srd5a2 | -
3 alpha-hydroxysteroid dehydrogenase (type 3) | H+ + NADH + 5alpha-androstane-3,17-dione <=> NAD+ + androsterone | endoplasmic reticulum | 1.1.1.50 | LOC100762147 | -
17-beta-hydroxysteroid dehydrogenase (type 7) | 1.5 o2 + H+ + NADPH + androsterone => 2 h2o + NADP+ + 16alpha-hydroxydehydroepiandrosterone | endoplasmic reticulum | - | Hsd17b7 | -
UDP-glucuronosyltransferase 1-10 precursor, microsomal | udp-d-glucuronate + androsterone => udp c9h11n2o12p2 + androsterone glucuronide | endoplasmic reticulum | 2.4.1.17 | LOC100763538 or LOC100762380 or LOC100751325 or LOC100751798 or LOC100763430 | -
UDP-glucuronosyltransferase 1-10 precursor, microsomal | 2 udp-d-glucuronate + bilirubin cytosol => 2 udp c9h11n2o12p2 + bilirubin beta-diglucuronide | endoplasmic reticulum | 2.4.1.95 | LOC100755423 | -

Subsystem: STEROID METABOLISM